Transport, Outer Membrane in Escherichia coli (genome 562.50220)
Subsystem of BiGGr 562_50220, a genome-scale metabolic model of Escherichia coli (genome 562.50220). It holds 39 reactions and 21 genes.
The model file names no subsystems; reactions are grouped by the subsystem or pathway that their identifiers have in BiGG, VMH, KEGG or MetaCyc, so a group may be only a fragment of its pathway.

- guanine [extracellular space] <=> guanine [periplasm]. Guanine transport via diffusion (extracellular to periplasm), encoded by EKAEDLHP_00539.
- inosine [extracellular space] <=> inosine [periplasm]. inosine transport via diffusion (extracellular to periplasm), encoded by EKAEDLHP_00539.
- maltose [extracellular space] => maltose [periplasm]. maltoseMaltotriose transport via diffusion (extracellular to periplasm) irreversible, encoded by EKAEDLHP_01342.
- 2'-deoxyuridine [extracellular space] <=> 2'-deoxyuridine [periplasm]. deoxyuridine transport via diffusion (extracellular to periplasm), encoded by EKAEDLHP_00539.
- aerobactinate(3-) [periplasm] + hydron [periplasm] => aerobactinate(3-) [extracellular space] + hydron [cytosol]. aerobactin secretion (to extracellular), no gene assigned.
- uridine [extracellular space] <=> uridine [periplasm]. uridine transport via diffusion (extracellular to periplasm), encoded by EKAEDLHP_00539.
- ferroheme b(2-) [periplasm] => ferroheme b(2-) [extracellular space]. protoheme transport irreversible out via diffusion (periplasm to extracellular), no gene assigned.
- dodecanoate [extracellular space] => dodecanoate [periplasm]. Fatty acid (dodecanoate) transport via facilitated irreversible diffusion (extracellular to periplasm), encoded by EKAEDLHP_03073.
- tetradecanoate [extracellular space] => tetradecanoate [periplasm]. Tetradecanoate transport via facilitated irreversible diffusion (extracellular to periplasm), encoded by EKAEDLHP_03073.
- hexadecanoate [extracellular space] => hexadecanoate [periplasm]. Hexadecanoate transport via facilitated irreversible diffusion (extracellular to periplasm), encoded by EKAEDLHP_03073.
- octadecanoate [extracellular space] => octadecanoate [periplasm]. Octadecanoate transport via facilitated irreversible diffusion (extracellular to periplasm), encoded by EKAEDLHP_03073.
- oleate [extracellular space] => oleate [periplasm]. Octadecenoate (n-C18:1) transport via facilitated irreversible diffusion (extracellular to periplasm), encoded by EKAEDLHP_03073.
- adenosine [extracellular space] <=> adenosine [periplasm]. adenosine transport via diffusion (extracellular to periplasm), encoded by EKAEDLHP_00539.
- 2'-deoxyadenosine [extracellular space] <=> 2'-deoxyadenosine [periplasm]. deoxyadenosine transport via diffusion (extracellular to periplasm), encoded by EKAEDLHP_00539.
- 2'-deoxycytidine [extracellular space] <=> 2'-deoxycytidine [periplasm]. deoxycytidine transport via diffusion (extracellular to periplasm), encoded by EKAEDLHP_00539.
- N-acetyl-beta-neuraminate [extracellular space] <=> N-acetyl-beta-neuraminate [periplasm]. N-acetylneuraminate transport via diffusion (extracellular to periplasm), encoded by EKAEDLHP_01085 or EKAEDLHP_04482 or EKAEDLHP_03191.
- copper(1+) [cytosol] + hydron [extracellular space] => copper(1+) [extracellular space] + hydron [cytosol]. copper transport out via proton antiport, encoded by EKAEDLHP_00343 and EKAEDLHP_00341 and EKAEDLHP_00342 and EKAEDLHP_00340.
- myristoleate [extracellular space] => myristoleate [periplasm]. Tetradecenoate transport via facilitated irreversible diffusion (extracellular to periplasm), encoded by EKAEDLHP_03073.
- palmitoleate [extracellular space] => palmitoleate [periplasm]. Hexadecenoate transport via facilitated irreversible diffusion (extracellular to periplasm), encoded by EKAEDLHP_03073.
- myo-inositol hexakisphosphate(12-) [extracellular space] => myo-inositol hexakisphosphate(12-) [periplasm]. myo-inositol phosphate transport via diffusion (extracellular to periplasm), no gene assigned.
- chloramphenicol [periplasm] + hydron [periplasm] => chloramphenicol [extracellular space] + hydron [cytosol]. Chloramphenicol transport via TolC system, encoded by (EKAEDLHP_00485 and EKAEDLHP_02376 and EKAEDLHP_02954) or (EKAEDLHP_00485 and EKAEDLHP_02376 and EKAEDLHP_00486).
- hydron [periplasm] + minocycline zwitterion [periplasm] => hydron [cytosol] + minocycline zwitterion [extracellular space]. Minocycline transport via TolC system, encoded by (EKAEDLHP_00485 and EKAEDLHP_02376 and EKAEDLHP_02954) or (EKAEDLHP_00485 and EKAEDLHP_02376 and EKAEDLHP_00486).
- doxorubicin [periplasm] + hydron [periplasm] => doxorubicin [extracellular space] + hydron [cytosol]. Doxorubicin transport via TolC system, encoded by (EKAEDLHP_00485 and EKAEDLHP_02376 and EKAEDLHP_00486) or (EKAEDLHP_00485 and EKAEDLHP_02376 and EKAEDLHP_02954).
- hydron [periplasm] + tetracycline zwitterion [periplasm] => hydron [cytosol] + tetracycline zwitterion [extracellular space]. Tetracycline transport via TolC system, encoded by (EKAEDLHP_00485 and EKAEDLHP_02376 and EKAEDLHP_02954) or (EKAEDLHP_00485 and EKAEDLHP_02376 and EKAEDLHP_00486).
- methane [extracellular space] <=> methane [periplasm]. Methane Transport(extracellular via diffusion), no gene assigned.
- 3-sulfopropanediol(1-) [extracellular space] <=> 3-sulfopropanediol(1-) [periplasm]. 2,3-dihydroxypropane 1-sulfonate transport via diffusion, encoded by EKAEDLHP_01520.
- 2-deoxy-D-glucopyranose [extracellular space] <=> 2-deoxy-D-glucopyranose [periplasm]. 2-Deoxy-D-glucose transport via diffusion (extracellular), encoded by EKAEDLHP_04081 or EKAEDLHP_00723 or EKAEDLHP_03191 or EKAEDLHP_04482.
- 6-sulfo-alpha-D-quinovose(1-) [extracellular space] <=> 6-sulfo-alpha-D-quinovose(1-) [periplasm]. sulphoquinovose transport via diffusion, encoded by EKAEDLHP_01520.
- cob(I)alamin(1-) [extracellular space] + hydron [periplasm] => cob(I)alamin(1-) [periplasm] + hydron [cytosol]. Cob(1)alamin transport via ton system (extermal), encoded by EKAEDLHP_04180 and EKAEDLHP_02412 and EKAEDLHP_02411 and EKAEDLHP_01417.
- cobinamide [extracellular space] + hydron [periplasm] => cobinamide [periplasm] + hydron [cytosol]. Cobinamide transport via ton system (extermal), encoded by EKAEDLHP_04180 and EKAEDLHP_02412 and EKAEDLHP_02411 and EKAEDLHP_01417.
- (2R,4S)-2-methyltetrahydrofuran-2,3,3,4-tetrol [extracellular space] <=> (2R,4S)-2-methyltetrahydrofuran-2,3,3,4-tetrol [periplasm]. Ai2 transport, outer membrane, encoded by EKAEDLHP_03191 or EKAEDLHP_04482 or EKAEDLHP_00723 or EKAEDLHP_04081.
- caesium(1+) [extracellular space] <=> caesium(1+) [periplasm]. cesium transport via diffusion, encoded by EKAEDLHP_04482 or EKAEDLHP_03191 or EKAEDLHP_00723 or EKAEDLHP_04081.
- cobamamide [extracellular space] + hydron [periplasm] => cobamamide [periplasm] + hydron [cytosol]. Adenosylcobalimin transport via ton system (extermal), encoded by EKAEDLHP_04180 and EKAEDLHP_02412 and EKAEDLHP_02411 and EKAEDLHP_01417.
- methylphosphonate(1-) [extracellular space] <=> methylphosphonate(1-) [periplasm]. methylphosphonic acid transport via diffusion (extracellular to periplasm), encoded by EKAEDLHP_04482 or EKAEDLHP_00723 or EKAEDLHP_03191 or EKAEDLHP_04081.
- N-(4-aminobenzoyl)-L-glutamate [extracellular space] <=> N-(4-aminobenzoyl)-L-glutamate [periplasm]. p-aminobenzoyl glutamate transport via diffusion (extracellular to periplasm), encoded by EKAEDLHP_00723 or EKAEDLHP_04081 or EKAEDLHP_03191 or EKAEDLHP_04482.
- hydron [periplasm] + novobiocin [periplasm] => hydron [cytosol] + novobiocin [extracellular space]. Novobiocin transport via TolC system, encoded by (EKAEDLHP_00485 and EKAEDLHP_02376 and EKAEDLHP_02954) or (EKAEDLHP_00485 and EKAEDLHP_02376 and EKAEDLHP_00486).
- novobiocin [extracellular space] <=> novobiocin [periplasm]. Novobiocin transport via diffusion (extracellular to periplasm), spontaneous (no gene).
- hydron [periplasm] + rifampicin [periplasm] => hydron [cytosol] + rifampicin [extracellular space]. Rifampin transport via TolC system, encoded by (EKAEDLHP_00485 and EKAEDLHP_02376 and EKAEDLHP_00486) or (EKAEDLHP_00485 and EKAEDLHP_02376 and EKAEDLHP_02954).
- rifampicin [extracellular space] <=> rifampicin [periplasm]. Rifampin transport via diffusion (extracellular to periplasm), spontaneous (no gene).